Alternate Carbon source in an organism or community that the file does not name
Subsystem of SRR9220259.asm1 (Gibbons-Lab/2021_microbiome_course_data), a genome-scale metabolic model of an organism or community that the file does not name. It holds 3 reactions and 4 genes.
The model file names no subsystems; reactions are grouped by the subsystem or pathway that their identifiers have in BiGG, VMH, KEGG or MetaCyc, so a group may be only a fragment of its pathway.

1. D Galactosamine transport via PEPPyr  periplasm
   D Galactosamine C6H13NO5 [periplasm] + Phosphoenolpyruvate [cytosol] -> D Galactosamine 6 phosphate C6H14NO8P [cytosol] + Pyruvate [cytosol]
   Genes: k141_69_77 and k141_69_78 and k141_80_38

2. N Acetyl D Galactosamine 6 phosphate isomerase, EC 5.3.1.-
   D Galactosamine 6 phosphate C6H14NO8P + H2O -> Ammonium + D-Tagatose 6-phosphate  (cytosol)
   Genes: k141_69_76

3. Raffinose hydrolase, EC 3.2.1.26
   H2O + Raffinose -> D-Fructose + Melibiose  (periplasm)